One subsystem of Enterobacter-Hormaechei (paromita98/RECONSTRUCTION-OF-GENOME-SCALE-METABOLIC-MODEL), a genome-scale metabolic model of Enterobacter hormaechei: 17 reactions and 9 genes.

reaction | equation | compartment | EC | gene rule | PMID
cellobiose glucohydrolase | H2O + CELB => 2 beta-D-Glucose | cytosol | 3.2.1.21 | NZ_CP035385_1_1968035_1970356 or NZ_CP035385_1_3167167_3164984 or NZ_CP035385_1_53846_52509 | -
cellobiose glucohydrolase | H2O + CELB => 2 D-Glucose | cytosol | 3.2.1.21 | NZ_CP035385_1_1968035_1970356 or NZ_CP035385_1_3167167_3164984 or NZ_CP035385_1_53846_52509 | -
beta-glucosidase (methyl-alpha-D-glucoside) | H2O + alpha-Methyl-D-glucoside <=> D-Glucose + Methanol | cytosol | 3.2.1.21 | NZ_CP035385_1_1968035_1970356 or NZ_CP035385_1_3167167_3164984 or NZ_CP035385_1_53846_52509 | -
beta-glucosidase | H2O + beta-Methylglucoside <=> D-Glucose + Methanol | cytosol | 3.2.1.21 | NZ_CP035385_1_1968035_1970356 or NZ_CP035385_1_3167167_3164984 or NZ_CP035385_1_53846_52509 | -
beta-D-Glucosyl-2-coumarinate glucohydrolase | H2O + beta-D-Glucosyl-2-coumarinate => D-Glucose + 2-Coumarinate | cytosol | 3.2.1.21 | NZ_CP035385_1_1968035_1970356 or NZ_CP035385_1_3167167_3164984 or NZ_CP035385_1_53846_52509 | -
D-Glucoside glucohydrolase | H2O + D-Glucoside => D-Glucose + ROH | cytosol | 3.2.1.21 | NZ_CP035385_1_1968035_1970356 or NZ_CP035385_1_3167167_3164984 or NZ_CP035385_1_53846_52509 | -
Cyanoglycoside glucohydrolase | H2O + Cyanoglycoside => D-Glucose + Cyanohydrin | cytosol | 3.2.1.21 | NZ_CP035385_1_1968035_1970356 or NZ_CP035385_1_3167167_3164984 or NZ_CP035385_1_53846_52509 | -
cellobiose glucohydrolase | H2O + beta-Cellobiose => 2 beta-D-Glucose | cytosol | 3.2.1.21 | NZ_CP035385_1_1968035_1970356 or NZ_CP035385_1_3167167_3164984 or NZ_CP035385_1_53846_52509 | -
cellobiose glucohydrolase | H2O + alpha-Cellobiose => 2 ALPHA-D-GLUCOSE | cytosol | 3.2.1.21 | NZ_CP035385_1_1968035_1970356 or NZ_CP035385_1_3167167_3164984 or NZ_CP035385_1_53846_52509 | -
Cyanoglycoside glucohydrolase | H2O + Cyanoglycoside => beta-D-Glucose + Cyanohydrin | cytosol | 3.2.1.21 | NZ_CP035385_1_1968035_1970356 or NZ_CP035385_1_3167167_3164984 or NZ_CP035385_1_53846_52509 | -
Cyanoglycoside glucohydrolase | H2O + Cyanoglycoside => Cyanohydrin + ALPHA-D-GLUCOSE | cytosol | 3.2.1.21 | NZ_CP035385_1_1968035_1970356 or NZ_CP035385_1_3167167_3164984 or NZ_CP035385_1_53846_52509 | -
beta-D-Glucosyl-2-coumarinate glucohydrolase | H2O + beta-D-Glucosyl-2-coumarinate => beta-D-Glucose + 2-Coumarinate | cytosol | 3.2.1.21 | NZ_CP035385_1_1968035_1970356 or NZ_CP035385_1_3167167_3164984 or NZ_CP035385_1_53846_52509 | -
beta-D-Glucosyl-2-coumarinate glucohydrolase | H2O + beta-D-Glucosyl-2-coumarinate => 2-Coumarinate + ALPHA-D-GLUCOSE | cytosol | 3.2.1.21 | NZ_CP035385_1_1968035_1970356 or NZ_CP035385_1_3167167_3164984 or NZ_CP035385_1_53846_52509 | -
1,4-beta-D-Glucan glucohydrolase | H2O + Cellulose => beta-D-Glucose | cytosol | 3.2.1.21 | NZ_CP035385_1_1968035_1970356 or NZ_CP035385_1_3167167_3164984 or NZ_CP035385_1_53846_52509 | -
Exo-cellulase | H2O + 4 Cellulose => Cellotetraose | extracellular space | 3.2.1.4 | NZ_CP035385_1_4588375_4587269 | -
Exo-cellobiohydrolase | H2O + Cellotetraose => 2 CELB | extracellular space | 3.2.1.91 | NZ_CP035385_1_3422704_3421292 or NZ_CP035385_1_3663403_3664800 or NZ_CP035385_1_3779111_3777750 or NZ_CP035385_1_3837671_3839083 or NZ_CP035385_1_53849_52533 | -
Extracellular cellulose degradation | 499 H2O + Cellulose-e0 => 500 D-Glucose | extracellular space | 3.2.1.21 | NZ_CP035385_1_1968035_1970356 or NZ_CP035385_1_3167167_3164984 or NZ_CP035385_1_53846_52509 | -

Subsystem: cellulose degradation II (fungi)